# Nitrogen cycle - Paenibacillus polymyxa SC2
KEGG pathway ppm01310
Organism: Paenibacillus polymyxa SC2 (Prokaryotes > Bacteria > Bacilli > Paenibacillus)
Projected from a reference pathway through KEGG orthologs, so not all of it need apply to this organism.
Class: Pathway map

[Assimilatory nitrate reduction, nitrate => ammonia (module M00531, complete in this genome)]
Step 1: Nitrate => Nitrite. Nitrite + Acceptor + H2O <=> Nitrate + Reduced acceptor (R00798, EC 1.7.99.-). Catalysed by nitrate reductase / nitrite oxidoreductase, alpha subunit: narG (PPSC2_18010); nitrate reductase / nitrite oxidoreductase, beta subunit: narH (PPSC2_18005); assimilatory nitrate reductase catalytic subunit: nasC (PPSC2_15745); nitrate reductase gamma subunit: narI (PPSC2_17995).
Step 2: Nitrite => Ammonia. Ammonia + 2 H2O + 6 Oxidized ferredoxin <=> Nitrite + 6 Reduced ferredoxin + 6 H+ (R00790, EC 1.7.7.1). Catalysed by ferredoxin-nitrite reductase: nirA (PPSC2_22735). Alternatively: Ammonia + 3 NAD+ + 2 H2O <=> Nitrite + 3 NADH + 3 H+ (R00787, EC 1.7.1.4). Catalysed by nitrite reductase [NAD(P)H] small subunit: nasE1 (PPSC2_03460), nasE3 (PPSC2_15725); nitrite reductase [NAD(P)H] large subunit: nasB (PPSC2_03455), nasD1 (PPSC2_15730), nasD3 (PPSC2_15750). Alternatively: Ammonia + 3 NADP+ + 2 H2O <=> Nitrite + 3 NADPH + 3 H+ (R00789, EC 1.7.1.4). Catalysed by nitrite reductase [NAD(P)H] small subunit: nasE1, nasE3; nitrite reductase [NAD(P)H] large subunit: nasB, nasD1, nasD3.

[Further reactions]
* Nitrate => Nitrite. Nitrate + Hydroquinone <=> Nitrite + Quinone + H2O (R09497, EC 1.7.5.1). Catalysed by nitrate reductase / nitrite oxidoreductase, alpha subunit: narG; nitrate reductase / nitrite oxidoreductase, beta subunit: narH; nitrate reductase gamma subunit: narI.

[Modules complete in this genome]
* Assimilatory nitrate reduction, nitrate => ammonia (M00531)
